A KEGG organism pathway
Organism: Streptococcus pneumoniae Hungary19A 6 (serotype 19A) (Prokaryotes > Bacteria > Bacilli > Streptococcus)
The steps and any description are KEGG's general ones. This genome's genes are matched to them by orthology.

## Genes
* mutS (SPH_2264): DNA mismatch repair protein MutS [K03555]
* SPH_0515: MutS2 family protein [K07456]
* SPH_0277: DNA mismatch repair protein MutL [K03572]
* pcrA (SPH_1179): ATP-dependent DNA helicase PcrA [K03657; EC 5.6.2.4]
* xseA (SPH_1325): exodeoxyribonuclease VII, large subunit [K03601; EC 3.1.11.6]
* xseB (SPH_1324): exodeoxyribonuclease VII, small subunit [K03602; EC 3.1.11.6]
* recJ (SPH_0705): single-stranded-DNA-specific exonuclease RecJ [K07462; EC 3.1.-.-]
* SPH_0082: single-stranded DNA-binding protein (SSB) (Helix-destabilizingprotein) [K03111]
* SPH_1654: single-stranded DNA-binding protein (SSB) (Helix-destabilizingprotein) [K03111]
* SPH_2052: single-strand binding protein family [K03111]
* SPH_1002: DNA polymerase III subunit alpha [K02337; EC 2.7.7.7]
* polC (SPH_0390): DNA polymerase III, alpha subunit, Gram-positive type [K03763; EC 2.7.7.7]
* dnaN (SPH_0002): DNA polymerase III, beta subunit [K02338; EC 2.7.7.7]
* SPH_0968: DNA polymerase III subunit gamma/tau [K02343; EC 2.7.7.7]
* holA (SPH_0864): DNA polymerase III, delta subunit [K02340; EC 2.7.7.7]
* SPH_1044: DNA polymerase III subunit delta [K02341; EC 2.7.7.7]
* SPH_1094: DNA polymerase III subunit epsilon [K02342; EC 2.7.7.7]
* ligA (SPH_1210): DNA ligase, NAD-dependent [K01972; EC 6.5.1.2]
* SPH_1966: modification methylase DpnIIA [K06223; EC 2.1.1.72]

This pathway is Mismatch repair - Streptococcus pneumoniae Hungary19A 6 (serotype 19A).
KEGG pathway spv03430
Class: Genetic Information Processing > Replication and repair

DNA mismatch repair (MMR) is a highly conserved biological pathway that plays a key role in maintaining genomic stability. MMR corrects DNA mismatches generated during DNA replication, thereby preventing mutations from becoming permanent in dividing cells. MMR also suppresses homologous recombination and was recently shown to play a role in DNA damage signaling. Defects in MMR are associated with genome-wide instability, predisposition to certain types of cancer including HNPCC, resistance to certain chemotherapeutic agents, and abnormalities in meiosis and sterility in mammalian systems. The Escherichia coli MMR pathway has been extensively studied and is well characterized. In E. coli, the mismatch-activated MutS-MutL-ATP complex licenses MutH to incise the nearest unmethylated GATC sequence. UvrD and an exonuclease generate a gap. This gap is filled by pol III and DNA ligase. The GATC sites are then methylated by Dam. Several human MMR proteins have been identified based on their homology to E. coli MMR proteins. These include human homologs of MutS and MutL. Although E. coli MutS and MutL proteins are homodimers, human MutS and MutL homologs are heterodimers. The role of hemimethylated dGATC sites as a signal for strand discrimination is not conserved from E. coli to human. Human MMR is presumed to be nick-directed in vivo, and is thought to discriminate daughter and template strands using a strand-specific nick.
